One subsystem of halo_metacycmodel_100 (Halo-GEM), a genome-scale metabolic model of an organism that the file does not name: 9 reactions and 12 genes.

reaction | equation | compartment | EC | gene rule | PMID
methenyltetrahydrofolate synthetase;5-formyltetrahydrofolate cycloligase;5,10-methenyltetrahydrofolate synthetase;5-formyltetrahydrofolate cyclo-ligase | ATP + N5-Formyl-THF-Glu-N -> 5-10-METHENYL-THF-GLU-N + ADP + phosphate | system | 6.3.3.2 | TD01GL000022 | -
NADP-dependent methylene tetrahydrofolate dehydrogenase;NADP+-dependent methylenetetrahydrofolate dehydrogenase;NADP-dependent methylenetetrahydrofolate dehydrogenase;5,10-methylenetetrahydrofolate:NADP+ oxidoreductase | (-)CH2H4folate + NADP+ <-> 5-10-METHENYL-THF-GLU-N + NADPH | system | 1.5.1.5 | TD01GL000567 or TD01GL001900 | -
methenyl tetrahydrofolate cyclohydrolase;methenyltetrahydrofolate cyclohydrolase;5,10-methenyltetrahydrofolate 5-hydrolase (decyclizing);5,10-methenyl-tetrahydropteroyl-[gamma-Glu] 5-hydrolase (decyclizing) | 5-10-METHENYL-THF-GLU-N + H2O <-> FORMYL-THF-GLU-N + H+ | system | 3.5.4.9 | TD01GL000567 or TD01GL001900 | -
cob(I)alamin-dependent methionine synthase | 5-METHYL-THF-GLU-N + L-homocysteine -> L-methionine + H4PteGlun | system | 2.1.1.13 | TD01GL001839 | -
serine hydroxymethyltransferase;5,10-methylenetetrahydrofolate:glycine hydroxymethyltransferase | L-serine + H4PteGlun <-> glycine + (-)CH2H4folate + H2O | system | 2.1.2.1 | TD01GL000423 or TD01GL002593 | -
gcv system;glycine decarboxylase;glycine cleavage complex | glycine + NAD+ + H4PteGlun <-> ammonium + CO2 + (-)CH2H4folate + NADH | system | - | TD01GL001915 or TD01GL001918 | -
5,10-methylenetetrahydrofolate reductase;methylene tetrahydrofolate reductase | (-)CH2H4folate + NADH + H+ -> 5-METHYL-THF-GLU-N + NAD+ | system | 1.5.1.20 | TD01GL000058 or TD01GL000565 | -
dTMP synthase;thymidylate synthase;5,10-methylenetetrahydrofolate:dUMP C-methyltransferase | dUMP + (-)CH2H4folate -> DIHYDROFOLATE-GLU-N + dTMP | system | 2.1.1.45 | TD01GL002540 | -
dihydrofolate reductase | DIHYDROFOLATE-GLU-N + NADPH + H+ -> NADP+ + H4PteGlun | system | 1.5.1.3 | TD01GL002539 | -

Subsystem: N10-formyl-tetrahydrofolate biosynthesis